blankName (bsc-life/mteapy): Heparan sulfate degradation
Organism: Homo sapiens
30 reactions and 13 genes.

- H2O + heparan sulfate proteoglycan → [protein]-L-serine + heparan sulfate, free chain in the lysosome. MAR07225 (EC 3.2.1.166), encoded by HPSE2 or HPSE. MetaNetX MNXR100738.
- H2O + heparan sulfate, free chain → H+ + heparan sulfate, degradation product 1 + sulfate in the lysosome. MAR07226 (EC 3.1.6.14), encoded by GNS. MetaNetX MNXR104219.
- H2O + heparan sulfate, degradation product 1 → H+ + heparan sulfate, degradation product 2 + sulfate in the lysosome. MAR07227 (EC 3.10.1.1), encoded by SGSH. MetaNetX MNXR100705.
- acetyl-CoA [cytosol] + heparan sulfate, degradation product 2 [lysosome] → CoA [cytosol] + H+ [lysosome] + heparan sulfate, degradation product 3 [lysosome]. MAR07228 (EC 2.3.1.78), encoded by HGSNAT. MetaNetX MNXR100709.
- H2O + heparan sulfate, degradation product 3 → heparan sulfate, degradation product 4 + N-acetylglucosamine in the lysosome. MAR07229 (EC 3.2.1.50), encoded by NAGLU. MetaNetX MNXR100189.
- H2O + heparan sulfate, degradation product 4 → heparan sulfate, degradation product 5 + L-iduronic acid in the lysosome. MAR07230 (EC 3.2.1.76), encoded by IDUA. MetaNetX MNXR100797.
- H2O + heparan sulfate, degradation product 5 → H+ + heparan sulfate, degradation product 6 + sulfate in the lysosome. MAR07231 (EC 3.1.6.14), encoded by GNS. MetaNetX MNXR104227.
- H2O + heparan sulfate, degradation product 6 → H+ + heparan sulfate, degradation product 7 + sulfate in the lysosome. MAR07232 (EC 3.10.1.1), encoded by SGSH. MetaNetX MNXR100706.
- acetyl-CoA [cytosol] + heparan sulfate, degradation product 7 [lysosome] → CoA [cytosol] + H+ [lysosome] + heparan sulfate, degradation product 8 [lysosome]. MAR07233 (EC 2.3.1.78), encoded by HGSNAT. MetaNetX MNXR100710.
- H2O + heparan sulfate, degradation product 8 → heparan sulfate, degradation product 9 + N-acetylglucosamine in the lysosome. MAR07234 (EC 3.2.1.50), encoded by NAGLU. MetaNetX MNXR100190.
- H2O + heparan sulfate, degradation product 9 → glucuronate + heparan sulfate, degradation product 10 in the lysosome. MAR07235 (EC 3.2.1.31), encoded by KL or GUSB. MetaNetX MNXR100156.
- H2O + heparan sulfate, degradation product 10 → H+ + heparan sulfate, degradation product 11 + sulfate in the lysosome. MAR07236, no gene assigned. MetaNetX MNXR104168.
- H2O + heparan sulfate, degradation product 11 → H+ + heparan sulfate, degradation product 12 + sulfate in the lysosome. MAR07237 (EC 3.1.6.14), encoded by GNS. MetaNetX MNXR104228.
- H2O + heparan sulfate, degradation product 12 → H+ + heparan sulfate, degradation product 13 + sulfate in the lysosome. MAR07238 (EC 3.10.1.1), encoded by SGSH. MetaNetX MNXR100707.
- acetyl-CoA [cytosol] + heparan sulfate, degradation product 13 [lysosome] → CoA [cytosol] + H+ [lysosome] + heparan sulfate, degradation product 14 [lysosome]. MAR07239 (EC 2.3.1.78), encoded by HGSNAT. MetaNetX MNXR100711.
- H2O + heparan sulfate, degradation product 14 → heparan sulfate, degradation product 15 + N-acetylglucosamine in the lysosome. MAR07240 (EC 3.2.1.50), encoded by NAGLU. MetaNetX MNXR100191.
- H2O + heparan sulfate, degradation product 15 → H+ + heparan sulfate, degradation product 16 + sulfate in the lysosome. MAR07241 (EC 3.1.6.13), encoded by IDS. MetaNetX MNXR104159.
- H2O + heparan sulfate, degradation product 16 → heparan sulfate, degradation product 17 + L-iduronic acid in the lysosome. MAR07242 (EC 3.2.1.76), encoded by IDUA. MetaNetX MNXR100798.
- H2O + heparan sulfate, degradation product 17 → H+ + heparan sulfate, degradation product 18 + sulfate in the lysosome. MAR07243, no gene assigned. MetaNetX MNXR104169.
- H2O + heparan sulfate, degradation product 18 → H+ + heparan sulfate, degradation product 19 + sulfate in the lysosome. MAR07244 (EC 3.10.1.1), encoded by SGSH. MetaNetX MNXR100708.
- acetyl-CoA [cytosol] + heparan sulfate, degradation product 19 [lysosome] → CoA [cytosol] + H+ [lysosome] + heparan sulfate, degradation product 20 [lysosome]. MAR07245 (EC 2.3.1.78), encoded by HGSNAT. MetaNetX MNXR100712.
- H2O + heparan sulfate, degradation product 20 → heparan sulfate, degradation product 21 + N-acetylglucosamine in the lysosome. MAR07246 (EC 3.2.1.50), encoded by NAGLU. MetaNetX MNXR100192.
- H2O + heparan sulfate, degradation product 21 → H+ + heparan sulfate, degradation product 22 + sulfate in the lysosome. MAR07247 (EC 3.1.6.13), encoded by IDS. MetaNetX MNXR104160.
- H2O + heparan sulfate, degradation product 22 → heparan sulfate, degradation product 23 + L-iduronic acid in the lysosome. MAR07248 (EC 3.2.1.76), encoded by IDUA. MetaNetX MNXR100799.
- H2O + heparan sulfate, degradation product 23 → H+ + heparan sulfate, degradation product 24 + sulfate in the lysosome. MAR07249, no gene assigned. MetaNetX MNXR104170.
- H2O + heparan sulfate, degradation product 24 → heparan sulfate, degradation product 25 + N-acetylglucosamine in the lysosome. MAR07250 (EC 3.2.1.50), encoded by NAGLU. MetaNetX MNXR100193.
- 3 H2O + heparan sulfate, degradation product 25 → D-xylose + 2 galactose + glucuronate in the lysosome. MAR07251, no gene assigned. MetaNetX MNXR101071.
- H2O + hyaluronate → glucuronate + hyaluronan degradation product 1 in the lysosome. MAR07571 (EC 3.2.1.31), encoded by KL or GUSB. MetaNetX MNXR100162.
- H2O + hyaluronan degradation product 1 → hyaluronan biosynthesis, precursor 1 + N-acetylglucosamine in the lysosome. MAR07572 (EC 3.2.1.52), encoded by HEXB or HEXD or HEXA. MetaNetX MNXR101827.
- 2 H2O + hyaluronan biosynthesis, precursor 1 → glucuronate + N-acetylglucosamine in the lysosome. MAR07573, encoded by GUSB. MetaNetX MNXR100163.